One subsystem of Homo sapiens (carrascomj/notebooks), a genome-scale metabolic model of Homo sapiens: 7 reactions and 6 genes.

reaction | equation | compartment | EC | gene rule | PMID
Porphobilinogen synthase | 2 5-Amino-4-oxopentanoate => 2 H2O + H+ + Porphobilinogen | cytosol | 4.2.1.24 | ALAD [Alad_AT1] or ALAD [Alad_AT2] | -
Hydroxymethylbilane synthase | H2O + 4 Porphobilinogen => Hydroxymethylbilane + 4 Ammonium | cytosol | 2.5.1.61, 4.3.1.8 | HMBS [Hmbs_AT1] | -
Uroporphyrinogen-III synthase | Hydroxymethylbilane => H2O + Uroporphyrinogen III | cytosol | 4.2.1.75 | UROS [Uros_AT1] | -
Uroporphyrinogen decarboxylase (uroporphyrinogen III) | 4 H+ + Uroporphyrinogen III => 4 CO2 + Coproporphyrinogen III | cytosol | 4.1.1.37 | UROD [Urod_AT1] | -
Coproporphyrinogen oxidase (O2 required) | Coproporphyrinogen III + 2 H+ + O2 => 2 CO2 + 2 H2O + Protoporphyrinogen IX | cytosol | 1.3.3.3 | CPOX [Cpox_AT1] | -
Protoporphyrinogen oxidase (aerobic) | 1.5 O2 + Protoporphyrinogen IX => 3 H2O + Protoporphyrin | cytosol | 1.3.3.4 | - | -
Ferrochelatase | Fe2+ + Protoporphyrin => 2 H+ + Protoheme | cytosol | 4.99.1.1 | FECH [Fech_AT1] or FECH [Fech_AT2] | -

Subsystem: Heme Biosynthesis